Reactions with no subsystem in Clostridium leptum DSM 753
Subsystem of AGORA 1.03 Clostridium leptum DSM 753, a genome-scale metabolic model of Clostridium leptum DSM 753. It holds 4 reactions and 2 genes.

1. hydrogen:ferredoxin oxidoreductase
   Reduced ferredoxin => Oxidized ferredoxin + Hydrogen  (cytosol)

2. nitrite Reductase (NADH), EC 1.7.1.15, 1.7.1.4
   5 proton + 3 Nicotinamide adenine dinucleotide - reduced + Nitrite => 2 Water + 3 Nicotinamide adenine dinucleotide + Ammonium  (cytosol)
   Genes: 428125.8.peg.724 and 428125.8.peg.725

3. Nitrite reductase (NADP), EC 1.7.1.4
   5 proton + 3 Nicotinamide adenine dinucleotide phosphate - reduced + Nitrite => 2 Water + 3 Nicotinamide adenine dinucleotide phosphate + Ammonium  (cytosol)
   Genes: 428125.8.peg.724 and 428125.8.peg.725

4. biomass525
   0.0078094 acyl carrier protein + 0.092476 Peptidoglycan polymer (n subunits) + 0.50006 L-alanine + 0.0078094 S-Adenosyl-L-methionine + 0.28827 L-argininium(1+) + 0.23468 L-asparagine + 0.23468 L-aspartate(1-) + 40.1701 ATP + 0.0078094 calcium(2+) + 0.0078094 Chloride + 0.0078094 Coenzyme A + 0.0078094 Co2+ + 0.12988 CTP + 0.0078094 Cu2+ + 0.08898 L-cysteine + 0.011747 dATP + 0.011747 dCTP + 0.011747 dGTP + DNA replication + 0.011747 dTTP + 0.0078094 Flavin adenine dinucleotide oxidized + 0.0078094 Fe2+ + 0.0078094 Fe3+ + 0.25601 L-glutamine + 0.25601 L-glutamate(1-) + 0.5958 Glycine + 0.2091 GTP + 34.7965 Water + 0.092623 L-histidine + 0.28255 L-isoleucine + 0.0078094 potassium + 0.43866 L-leucine + 0.33355 L-lysinium(1+) + 0.14934 L-methionine + 0.0078094 magnesium + 0.0078094 Mn2+ + 0.0078094 Nicotinamide adenine dinucleotide + 0.0078094 Nicotinamide adenine dinucleotide phosphate + 0.18056 L-phenylalanine + 0.21543 L-proline + Protein biosynthesis + 0.0078094 Pyridoxal 5-phosphate + 0.0078094 Riboflavin + RNA transcription + 0.2097 L-serine + 0.0078094 sulfate + 0.24665 L-threonine + 0.055157 L-tryptophan + 0.13425 L-tyrosine + 0.092476 Undecaprenyl diphosphate + 0.14027 UTP + 0.4116 L-valine + 0.0078094 Zinc => 0.092476 Peptidoglycan polymer (n-1 subunits) + 40 ADP + 0.0078094 apoprotein + Produced biomass + 40 proton + 39.9922 hydrogenphosphate + 0.6024 Diphosphate  (cytosol)